AGORA 1.03 Streptococcus salivarius JIM8777: NAD metabolism
Organism: Streptococcus salivarius JIM8777
22 reactions and 12 genes.

- L-aspartate(1-) + NADP+ => 2 H+ + Iminoaspartate + NADPH in the cytosol. L-aspartate:nad[c]P+ oxidoreductase (deaminating), no gene assigned.
- Dihydroxyacetone phosphate + Iminoaspartate => 2 H2O + phosphate + quinolinate(2-) in the cytosol. quinolinate synthase (EC 2.5.1.72), no gene assigned.
- 2 H+ + 5-Phospho-alpha-D-ribose 1-diphosphate + quinolinate(2-) => CO2 + Nicotinate D-ribonucleotide + Diphosphate in the cytosol. Nicotinate-Nucleotide Diphosphorylase (Carboxylating) (EC 2.4.2.19), encoded by g.26457.CDS.1116.
- ATP + H+ + Nicotinate D-ribonucleotide => Deamino-NAD+ + Diphosphate in the cytosol. Nicotinate-Nucleotide Adenylyltransferase (EC 2.7.7.1, 2.7.7.18), encoded by 347253.5.peg.1563.
- ATP + Deamino-NAD+ + Ammonium => AMP + H+ + NAD+ + Diphosphate in the cytosol. NAD synthase (nh3) (EC 6.3.1.5, 6.3.5.1), encoded by 347253.5.peg.178.
- ATP + Deamino-NAD+ + L-glutamine + H2O => AMP + L-glutamate(1-) + H+ + NAD+ + Diphosphate in the cytosol. NAD Synthase (Glutamine-Hydrolysing) (EC 6.3.5.1), no gene assigned.
- Deamino-NAD+ + H2O <=> AMP + 2 H+ + Nicotinate D-ribonucleotide in the cytosol. Deamino-NAD+ Nucleotidohydrolase, no gene assigned.
- 5,6-Dimethylbenzimidazole + Nicotinate D-ribonucleotide => N1-(5-Phospho-alpha-D-ribosyl)-5,6-dimethylbenzimidazole + H+ + Nicotinate in the cytosol. Nicotinate-nucleotide dimethylbenzimidazole phosphoribosyltransferase (EC 2.4.2.21), encoded by unknown gene.
- ATP + H2O + Nicotinate + 5-Phospho-alpha-D-ribose 1-diphosphate => ADP + Nicotinate D-ribonucleotide + phosphate + Diphosphate in the cytosol. nicotinic acid mononucleotide pyrophosphorylase (EC 6.3.4.21), no gene assigned.
- H2O + Nicotinate D-ribonucleotide => Nicotinate D-ribonucleoside + phosphate in the cytosol. Nicotinate D-Ribonucleotide Phosphohydrolase (EC 3.1.3.-, 3.1.3.5), encoded by g.26457.CDS.1384.
- ATP + Nicotinate D-ribonucleoside => ADP + H+ + Nicotinate D-ribonucleotide in the cytosol. Nicotinate D-Ribonucleoside Kinase (EC 2.7.1.173), no gene assigned.
- Nicotinate D-ribonucleotide + Diphosphate <=> H+ + Nicotinate + 5-Phospho-alpha-D-ribose 1-diphosphate in the cytosol. Nicotinate D-Ribonucleotide:Pyrophosphate Phosphoribosyltransferase, no gene assigned.
- H+ + Nicotinate + 5-Phospho-alpha-D-ribose 1-diphosphate => Nicotinate D-ribonucleotide + Diphosphate in the cytosol. NAPRTase (EC 2.4.2.11), encoded by g.26457.CDS.809.
- H+ + Nicotinate + alpha-D-Ribose 1-phosphate <=> Nicotinate D-ribonucleoside + phosphate in the cytosol. nucleotide phosphatase (EC 2.4.2.1), encoded by g.26457.CDS.891 or g.26457.CDS.214.
- ATP + NAD+ => ADP + H+ + NADP+ in the cytosol. NAD Kinase (EC 2.7.1.23), encoded by g.26457.CDS.1073.
- dTTP + NAD+ => dTDP + H+ + NADP+ in the cytosol. NAD kinase (dTTP) (EC 2.7.1.23), encoded by g.26457.CDS.1073.
- H2O + NAD+ => ADPribose + H+ + Nicotinamide in the cytosol. NAD Nucleosidase (EC 3.2.2.5, 3.2.2.6, 3.5.1.-), no gene assigned.
- H2O + Nicotinamide => Nicotinate + Ammonium in the cytosol. nicotinamidase (EC 3.5.1.19), encoded by g.26457.CDS.1683.
- phosphate + N-Ribosylnicotinamide <=> H+ + Nicotinamide + alpha-D-Ribose 1-phosphate in the cytosol. Purine-Nucleoside Phosphorylase (EC 2.4.2, 2.4.2.1), encoded by (g.26457.CDS.891 or g.26457.CDS.214) or g.26457.CDS.214.
- ATP + H+ + NMN => NAD+ + Diphosphate in the cytosol. nicotinamide-nucleotide adenylyltransferase (EC 2.7.7.1, 2.7.7.18), encoded by g.26457.CDS.818 or g.26457.CDS.1685.
- H2O + NMN => Ammonium + Nicotinate D-ribonucleotide in the cytosol. nicotinamide-nucleotide amidase (EC 3.5.1.42), no gene assigned.
- ADP + H+ + NMN => ATP + N-Ribosylnicotinamide in the cytosol. NMN phosphatase, encoded by g.26457.CDS.818 or g.26457.CDS.17.

Genes: g.26457.CDS.1073, 347253.5.peg.178, g.26457.CDS.809, g.26457.CDS.818, g.26457.CDS.1685, g.26457.CDS.17, g.26457.CDS.1683, 347253.5.peg.1563, g.26457.CDS.1116, g.26457.CDS.891, g.26457.CDS.214, g.26457.CDS.1384